One subsystem of AGORA2 Streptococcus mutans W6, a genome-scale metabolic model of Streptococcus mutans W6, version 2.01: 15 reactions and 16 genes.

- dCMP + H2O + H+ -> dUMP + Ammonium in the cytosol. dCMP deaminase irreversible, encoded by SMU78_RS03995.
- dUMP + H2O -> Deoxyuridine + phosphate in the cytosol. 5-Nucleotidase (dUMP) (EC 3.1.3.5, 3.1.3.89), encoded by SMU78_RS00855.
- dCTP + 2 H2O -> dUMP + Ammonium + Diphosphate in the cytosol. dCTP aminohydrolase (dUMP-forming), encoded by WP_002264513.1 or SMU78_RS07325.
- (S)-dihydroorotate + NAD+ -> H+ + NADH + Orotate in the cytosol. NAD dependent dihydoorotic acid dehydrogenase, encoded by 857122.3.1651_10.peg or 857122.3.1652_11.peg.
- dUTP + H2O -> dUMP + H+ + Diphosphate in the cytosol. DUTP Diphosphatase (EC 3.6.1.-, 3.6.1.23, 3.6.1.9), encoded by (SMU78_RS04905 or I6L88_RS07410) or (SMU78_RS02630 or WP_002283000.1).
- H2O + UMP -> phosphate + Uridine in the cytosol. 5-Nucleotidase (UMP) (EC 3.1.3.5), encoded by SMU78_RS00855.
- phosphate + Uridine <-> alpha-D-Ribose 1-phosphate + uracil in the cytosol. Pyrimidine-Nucleoside Phosphorylase (Uracil) (EC 2.4.2.2, 2.4.2.3), encoded by (SMU78_RS07335 or WP_002277835.1) or SMU78_RS03570.
- cytosine + alpha-D-Ribose 1-phosphate <-> Cytidine + phosphate in the cytosol. pyrimidine nucleoside phosphorylase cytosine (EC 2.4.2.2), encoded by WP_002277835.1 or SMU78_RS07335.
- Cytidine + H2O + H+ -> Ammonium + Uridine in the cytosol. Cytidine Deaminase (EC 3.5.4.5), encoded by (SMU78_RS07325 or WP_002264513.1) or SMU78_RS00605.
- dCMP + H2O -> Deoxycytidine + phosphate in the cytosol. 5-Nucleotidase (dCMP) (EC 3.1.3.5, 3.1.3.89), encoded by SMU78_RS00855.
- Deoxycytidine + H2O + H+ -> Deoxyuridine + Ammonium in the cytosol. Deoxycytidine Deaminase (EC 3.5.4.5), encoded by (WP_002264513.1 or SMU78_RS07325) or SMU78_RS00605.
- CMP + H2O -> Cytidine + phosphate in the cytosol. 5-Nucleotidase (CMP) (EC 3.1.3.5, 3.1.3.91), encoded by SMU78_RS00855.
- dTMP + H2O -> phosphate + Thymidine in the cytosol. 5-Nucleotidase (dTMP) (EC 3.1.3.35, 3.1.3.5, 3.1.3.89), encoded by SMU78_RS00855.
- 5,6-dihydrouracil + NAD+ -> H+ + NADH + uracil in the cytosol. 5, 6-Dihydrouracil:NAD+ Oxidoreductase (EC 1.3.1.1), encoded by SMU78_RS04270 or WP_002271132.1.
- H+ + NADH + Thymine -> 5,6-dihydrothymine + NAD+ in the cytosol. 5, 6-Dihydrothymine:NAD+ Oxidoreductase (EC 1.3.1.1), encoded by SMU78_RS04270 or WP_002271132.1.

Genes: SMU78_RS07325, WP_002264513.1, SMU78_RS00605, SMU78_RS03995, 857122.3.1651_10.peg, 857122.3.1652_11.peg, SMU78_RS04905, I6L88_RS07410, SMU78_RS02630, WP_002283000.1, SMU78_RS00855, WP_002277835.1, SMU78_RS07335, SMU78_RS03570, SMU78_RS04270, WP_002271132.1

Subsystem: Pyrimidine catabolism